Pathway: Metabolic pathways - Hyphomicrobium denitrificans 1NES1 (part 2 of 7)
KEGG pathway hdt01100
Organism: Hyphomicrobium denitrificans 1NES1 (Prokaryotes > Bacteria > Alphaproteobacteria > Hyphomicrobium)
Derived from the reference map by orthology, which does not show that the pathway is active here.
Only part of this genome's gene assignments is listed here.

C5 isoprenoid biosynthesis, non-mevalonate pathway (module M00096, complete in this genome)
4) 4-(Cytidine 5'-diphospho)-2-C-methyl-D-erythritol <=> 2-Phospho-4-(cytidine 5'-diphospho)-2-C-methyl-D-erythritol. 4-(Cytidine 5'-diphospho)-2-C-methyl-D-erythritol + ATP <=> 2-Phospho-4-(cytidine 5'-diphospho)-2-C-methyl-D-erythritol + ADP (R05634, EC 2.7.1.148). Catalysed by 4-diphosphocytidyl-2-C-methyl-D-erythritol kinase: HYPDE_37893.
5) 2-Phospho-4-(cytidine 5'-diphospho)-2-C-methyl-D-erythritol <=> 2-C-Methyl-D-erythritol 2,4-cyclodiphosphate. 2-Phospho-4-(cytidine 5'-diphospho)-2-C-methyl-D-erythritol <=> 2-C-Methyl-D-erythritol 2,4-cyclodiphosphate + CMP (R05637, EC 4.6.1.12). Catalysed by 2-C-methyl-D-erythritol 4-phosphate cytidylyltransferase / 2-C-methyl-D-erythritol 2,4-cyclodiphosphate synthase: HYPDE_30293.
6) 2-C-Methyl-D-erythritol 2,4-cyclodiphosphate <=> 1-Hydroxy-2-methyl-2-butenyl 4-diphosphate. 2-C-Methyl-D-erythritol 2,4-cyclodiphosphate + 2 Reduced ferredoxin <=> 1-Hydroxy-2-methyl-2-butenyl 4-diphosphate + H2O + 2 Oxidized ferredoxin (R08689, EC 1.17.7.1). Catalysed by (E)-4-hydroxy-3-methylbut-2-enyl-diphosphate synthase: ispG (HYPDE_37663). Alternatively: 1-Hydroxy-2-methyl-2-butenyl 4-diphosphate + H2O + Oxidized flavodoxin <=> 2-C-Methyl-D-erythritol 2,4-cyclodiphosphate + Reduced flavodoxin (R10859, EC 1.17.7.3). Catalysed by (E)-4-hydroxy-3-methylbut-2-enyl-diphosphate synthase: ispG.
7) 1-Hydroxy-2-methyl-2-butenyl 4-diphosphate <=> Isopentenyl diphosphate. 1-Hydroxy-2-methyl-2-butenyl 4-diphosphate + 2 Reduced ferredoxin + 2 H+ <=> Isopentenyl diphosphate + 2 Oxidized ferredoxin + H2O (R05884, EC 1.17.7.4). Catalysed by 4-hydroxy-3-methylbut-2-en-1-yl diphosphate reductase: ispH (HYPDE_24903), ispH (HYPDE_38003).
8) Isopentenyl diphosphate <=> Dimethylallyl diphosphate (R01123, EC 5.3.3.2). Catalysed by isopentenyl-diphosphate Delta-isomerase: HYPDE_32818.

Gluconeogenesis, oxaloacetate => fructose-6P (module M00003, complete in this genome)
1) Oxaloacetate <=> Phosphoenolpyruvate. ATP + Oxaloacetate <=> ADP + Phosphoenolpyruvate + CO2 (R00341, EC 4.1.1.49). Catalysed by phosphoenolpyruvate carboxykinase (ATP): HYPDE_34448.
2) Phosphoenolpyruvate <=> 2-Phospho-D-glycerate. 2-Phospho-D-glycerate <=> Phosphoenolpyruvate + H2O (R00658, EC 4.2.1.11). Catalysed by enolase 1/2/3: HYPDE_30658.
3) 2-Phospho-D-glycerate <=> 3-Phospho-D-glycerate (R01518, EC 5.4.2.11). Catalysed by 2,3-bisphosphoglycerate-dependent phosphoglycerate mutase: HYPDE_39988.
4) 3-Phospho-D-glycerate <=> 3-Phospho-D-glyceroyl phosphate. ATP + 3-Phospho-D-glycerate <=> ADP + 3-Phospho-D-glyceroyl phosphate (R01512, EC 2.7.2.3). Catalysed by phosphoglycerate kinase: pgk (HYPDE_29998).
5) 3-Phospho-D-glyceroyl phosphate <=> D-Glyceraldehyde 3-phosphate. D-Glyceraldehyde 3-phosphate + Orthophosphate + NAD+ <=> 3-Phospho-D-glyceroyl phosphate + NADH + H+ (R01061, EC 1.2.1.12). Catalysed by glyceraldehyde 3-phosphate dehydrogenase (phosphorylating): HYPDE_35823.
6) D-Glyceraldehyde 3-phosphate <=> Glycerone phosphate (R01015, EC 5.3.1.1). Catalysed by triosephosphate isomerase (TIM): HYPDE_31408.
7) Glycerone phosphate + D-Glyceraldehyde 3-phosphate <=> D-Fructose 1,6-bisphosphate. D-Fructose 1,6-bisphosphate <=> Glycerone phosphate + D-Glyceraldehyde 3-phosphate (R01068, EC 4.1.2.13). Catalysed by fructose-bisphosphate aldolase, class I: HYPDE_35828.
8) D-Fructose 1,6-bisphosphate <=> D-Fructose 6-phosphate. D-Fructose 1,6-bisphosphate + H2O <=> D-Fructose 6-phosphate + Orthophosphate (R00762, EC 3.1.3.11). Catalysed by fructose-1,6-bisphosphatase I: HYPDE_38843; fructose-1,6-bisphosphatase II / sedoheptulose-1,7-bisphosphatase: glpX (HYPDE_29873).

PreQ1 biosynthesis, GTP => 7-Aminomethyl-7-deazaguanine (module M00988, complete in this genome)
1) GTP <=> Formamidopyrimidine nucleoside triphosphate. GTP + H2O <=> Formamidopyrimidine nucleoside triphosphate (R00428, EC 3.5.4.16). Catalysed by GTP cyclohydrolase IA: HYPDE_30748, HYPDE_35433, HYPDE_37348.
2) Formamidopyrimidine nucleoside triphosphate <=> 2,5-Diaminopyrimidine nucleoside triphosphate. Formamidopyrimidine nucleoside triphosphate + H2O <=> 2,5-Diaminopyrimidine nucleoside triphosphate + Formate (R05046, EC 3.5.4.16). Catalysed by GTP cyclohydrolase IA: HYPDE_30748, HYPDE_35433, HYPDE_37348.
3) 2,5-Diaminopyrimidine nucleoside triphosphate <=> 2,5-Diamino-6-(5'-triphosphoryl-3',4'-trihydroxy-2'-oxopentyl)-amino-4-oxopyrimidine (R05048, EC 3.5.4.16). Catalysed by GTP cyclohydrolase IA: HYPDE_30748, HYPDE_35433, HYPDE_37348.
4) 2,5-Diamino-6-(5'-triphosphoryl-3',4'-trihydroxy-2'-oxopentyl)-amino-4-oxopyrimidine <=> 7,8-Dihydroneopterin 3'-triphosphate. 7,8-Dihydroneopterin 3'-triphosphate + H2O <=> 2,5-Diamino-6-(5'-triphosphoryl-3',4'-trihydroxy-2'-oxopentyl)-amino-4-oxopyrimidine (R04639, EC 3.5.4.16). Catalysed by GTP cyclohydrolase IA: HYPDE_30748, HYPDE_35433, HYPDE_37348.
5) 7,8-Dihydroneopterin 3'-triphosphate <=> 6-Carboxy-5,6,7,8-tetrahydropterin. 7,8-Dihydroneopterin 3'-triphosphate + H2O <=> 6-Carboxy-5,6,7,8-tetrahydropterin + Acetaldehyde + Triphosphate (R09959, EC 4.1.2.50). Catalysed by 6-pyruvoyltetrahydropterin/6-carboxytetrahydropterin synthase: HYPDE_31713.
6) 6-Carboxy-5,6,7,8-tetrahydropterin <=> 7-Carboxy-7-carbaguanine. 6-Carboxy-5,6,7,8-tetrahydropterin <=> 7-Carboxy-7-carbaguanine + Ammonia (R10002, EC 4.3.99.3). Catalysed by 7-carboxy-7-deazaguanine synthase: HYPDE_30683.
7) 7-Carboxy-7-carbaguanine <=> 7-Cyano-7-carbaguanine. 2 ATP + Ammonia + 7-Carboxy-7-carbaguanine <=> 2 AMP + 2 Diphosphate + 7-Cyano-7-carbaguanine (R09978, EC 6.3.4.20). Catalysed by 7-cyano-7-deazaguanine synthase: HYPDE_30668.
8) 7-Cyano-7-carbaguanine <=> 7-Aminomethyl-7-carbaguanine. 7-Aminomethyl-7-carbaguanine + 2 NADP+ <=> 7-Cyano-7-carbaguanine + 2 NADPH + 2 H+ (R07605, EC 1.7.1.13). Catalysed by 7-cyano-7-deazaguanine reductase: HYPDE_30688.

Shikimate pathway, phosphoenolpyruvate + erythrose-4P => chorismate (module M00022, complete in this genome)
1) Phosphoenolpyruvate + D-Erythrose 4-phosphate <=> 2-Dehydro-3-deoxy-D-arabino-heptonate 7-phosphate. Phosphoenolpyruvate + D-Erythrose 4-phosphate + H2O <=> 2-Dehydro-3-deoxy-D-arabino-heptonate 7-phosphate + Orthophosphate (R01826, EC 2.5.1.54). Catalysed by 3-deoxy-7-phosphoheptulonate synthase: HYPDE_31053.
2) 2-Dehydro-3-deoxy-D-arabino-heptonate 7-phosphate <=> 3-Dehydroquinate. 2-Dehydro-3-deoxy-D-arabino-heptonate 7-phosphate <=> 3-Dehydroquinate + Orthophosphate (R03083, EC 4.2.3.4). Catalysed by shikimate kinase / 3-dehydroquinate synthase: HYPDE_39028.
3) 3-Dehydroquinate <=> 3-Dehydroshikimate. 3-Dehydroquinate <=> 3-Dehydroshikimate + H2O (R03084, EC 4.2.1.10). Catalysed by 3-dehydroquinate dehydratase II: HYPDE_27678.
4) 3-Dehydroshikimate <=> Shikimate. Shikimate + NADP+ <=> 3-Dehydroshikimate + NADPH + H+ (R02413, EC 1.1.1.25). Catalysed by shikimate dehydrogenase: aroE (HYPDE_39698).
5) Shikimate <=> Shikimate 3-phosphate. ATP + Shikimate <=> ADP + Shikimate 3-phosphate (R02412, EC 2.7.1.71). Catalysed by shikimate kinase / 3-dehydroquinate synthase: HYPDE_39028.
6) Shikimate 3-phosphate <=> 5-O-(1-Carboxyvinyl)-3-phosphoshikimate. Phosphoenolpyruvate + Shikimate 3-phosphate <=> Orthophosphate + 5-O-(1-Carboxyvinyl)-3-phosphoshikimate (R03460, EC 2.5.1.19). Catalysed by 3-phosphoshikimate 1-carboxyvinyltransferase: HYPDE_34623.
7) 5-O-(1-Carboxyvinyl)-3-phosphoshikimate <=> Chorismate. 5-O-(1-Carboxyvinyl)-3-phosphoshikimate <=> Chorismate + Orthophosphate (R01714, EC 4.2.3.5). Catalysed by chorismate synthase: HYPDE_28653.

UDP-MurNAc biosynthesis, Fru-6P => UDP-MurNAc (module M00995, complete in this genome)
1) D-Fructose 6-phosphate <=> D-Glucosamine 6-phosphate. L-Glutamine + D-Fructose 6-phosphate <=> L-Glutamate + D-Glucosamine 6-phosphate (R00768, EC 2.6.1.16). Catalysed by glutamine---fructose-6-phosphate transaminase (isomerizing): HYPDE_30133.
2) D-Glucosamine 6-phosphate <=> alpha-D-Glucosamine 1-phosphate. alpha-D-Glucosamine 1-phosphate <=> D-Glucosamine 6-phosphate (R02060, EC 5.4.2.10). Catalysed by phosphoglucosamine mutase: glmM (HYPDE_35648).
3) alpha-D-Glucosamine 1-phosphate <=> N-Acetyl-alpha-D-glucosamine 1-phosphate. Acetyl-CoA + alpha-D-Glucosamine 1-phosphate <=> CoA + N-Acetyl-alpha-D-glucosamine 1-phosphate (R05332, EC 2.3.1.157). Catalysed by bifunctional UDP-N-acetylglucosamine pyrophosphorylase / glucosamine-1-phosphate N-acetyltransferase: HYPDE_30128.
4) N-Acetyl-alpha-D-glucosamine 1-phosphate <=> UDP-N-acetyl-alpha-D-glucosamine. UTP + N-Acetyl-alpha-D-glucosamine 1-phosphate <=> Diphosphate + UDP-N-acetyl-alpha-D-glucosamine (R00416, EC 2.7.7.23). Catalysed by bifunctional UDP-N-acetylglucosamine pyrophosphorylase / glucosamine-1-phosphate N-acetyltransferase: HYPDE_30128.
5) UDP-N-acetyl-alpha-D-glucosamine <=> UDP-N-acetyl-3-(1-carboxyvinyl)-D-glucosamine. Phosphoenolpyruvate + UDP-N-acetyl-alpha-D-glucosamine <=> UDP-N-acetyl-3-(1-carboxyvinyl)-D-glucosamine + Orthophosphate (R00660, EC 2.5.1.7). Catalysed by UDP-N-acetylglucosamine 1-carboxyvinyltransferase: HYPDE_37233.
6) UDP-N-acetyl-3-(1-carboxyvinyl)-D-glucosamine <=> UDP-N-acetylmuramate. UDP-N-acetylmuramate + NAD+ <=> UDP-N-acetyl-3-(1-carboxyvinyl)-D-glucosamine + NADH + H+ (R03191, EC 1.3.1.98). Catalysed by UDP-N-acetylmuramate dehydrogenase: murB (HYPDE_23758). Alternatively: UDP-N-acetylmuramate + NADP+ <=> UDP-N-acetyl-3-(1-carboxyvinyl)-D-glucosamine + NADPH + H+ (R03192, EC 1.3.1.98). Catalysed by UDP-N-acetylmuramate dehydrogenase: murB.

Tryptophan biosynthesis, chorismate => tryptophan (module M00023, complete in this genome)
1) Chorismate <=> Anthranilate. Chorismate + Ammonia <=> Anthranilate + Pyruvate + H2O (R00985, EC 4.1.3.27). Catalysed by anthranilate synthase component I: HYPDE_31418; anthranilate synthase component II: HYPDE_31428. Alternatively: Chorismate + L-Glutamine <=> Anthranilate + Pyruvate + L-Glutamate (R00986, EC 4.1.3.27). Catalysed by anthranilate synthase component I: HYPDE_31418; anthranilate synthase component II: HYPDE_31428.
2) Anthranilate <=> N-(5-Phospho-D-ribosyl)anthranilate. N-(5-Phospho-D-ribosyl)anthranilate + Diphosphate <=> Anthranilate + 5-Phospho-alpha-D-ribose 1-diphosphate (R01073, EC 2.4.2.18). Catalysed by anthranilate phosphoribosyltransferase: trpD (HYPDE_31433).
3) N-(5-Phospho-D-ribosyl)anthranilate <=> 1-(2-Carboxyphenylamino)-1-deoxy-D-ribulose 5-phosphate (R03509, EC 5.3.1.24). Catalysed by phosphoribosylanthranilate isomerase: HYPDE_34578; phosphoribosyl isomerase A: HYPDE_31278.
4) 1-(2-Carboxyphenylamino)-1-deoxy-D-ribulose 5-phosphate <=> Indoleglycerol phosphate. 1-(2-Carboxyphenylamino)-1-deoxy-D-ribulose 5-phosphate <=> Indoleglycerol phosphate + CO2 + H2O (R03508, EC 4.1.1.48). Catalysed by indole-3-glycerol phosphate synthase: HYPDE_31438.
5) Indoleglycerol phosphate <=> L-Tryptophan. L-Serine + Indoleglycerol phosphate <=> L-Tryptophan + D-Glyceraldehyde 3-phosphate + H2O (R02722, EC 4.2.1.20). Catalysed by tryptophan synthase alpha chain: trpA (HYPDE_34563); tryptophan synthase beta chain: HYPDE_34573.

Ornithine biosynthesis, glutamate => ornithine (module M00028, complete in this genome)
1) L-Glutamate <=> N-Acetyl-L-glutamate. Acetyl-CoA + L-Glutamate <=> CoA + N-Acetyl-L-glutamate (R00259, EC 2.3.1.1). Catalysed by glutamate N-acetyltransferase / amino-acid N-acetyltransferase: argJ (HYPDE_39103).
2) N-Acetyl-L-glutamate <=> N-Acetyl-L-glutamate 5-phosphate. ATP + N-Acetyl-L-glutamate <=> ADP + N-Acetyl-L-glutamate 5-phosphate (R02649, EC 2.7.2.8). Catalysed by acetylglutamate kinase: HYPDE_40973.
3) N-Acetyl-L-glutamate 5-phosphate <=> N-Acetyl-L-glutamate 5-semialdehyde. N-Acetyl-L-glutamate 5-semialdehyde + Orthophosphate + NADP+ <=> N-Acetyl-L-glutamate 5-phosphate + NADPH + H+ (R03443, EC 1.2.1.38). Catalysed by N-acetyl-gamma-glutamyl-phosphate reductase: HYPDE_31758.
4) N-Acetyl-L-glutamate 5-semialdehyde <=> N-Acetylornithine. N-Acetylornithine + 2-Oxoglutarate <=> N-Acetyl-L-glutamate 5-semialdehyde + L-Glutamate (R02283, EC 2.6.1.11). Catalysed by acetylornithine/N-succinyldiaminopimelate aminotransferase: HYPDE_22628.
5) N-Acetylornithine <=> L-Ornithine. N-Acetylornithine + H2O <=> Acetate + L-Ornithine (R00669, EC 3.5.1.16). Catalysed by acetylornithine deacetylase: HYPDE_22648. Alternatively: N-Acetylornithine + L-Glutamate <=> L-Ornithine + N-Acetyl-L-glutamate (R02282, EC 2.3.1.35). Catalysed by glutamate N-acetyltransferase / amino-acid N-acetyltransferase: argJ.

Threonine biosynthesis, aspartate => homoserine => threonine (module M00018, complete in this genome)
1) L-Aspartate <=> 4-Phospho-L-aspartate. Reaction R00480 (HYPDE_41713), as in step 1 of module M00016.
2) 4-Phospho-L-aspartate <=> L-Aspartate 4-semialdehyde. Reaction R02291 (HYPDE_39968), as in step 2 of module M00016.
3) L-Aspartate 4-semialdehyde <=> L-Homoserine. L-Homoserine + NAD+ <=> L-Aspartate 4-semialdehyde + NADH + H+ (R01773, EC 1.1.1.3). Catalysed by homoserine dehydrogenase: HYPDE_29868. Alternatively: L-Homoserine + NADP+ <=> L-Aspartate 4-semialdehyde + NADPH + H+ (R01775, EC 1.1.1.3). Catalysed by homoserine dehydrogenase: HYPDE_29868.
4) L-Homoserine <=> O-Phospho-L-homoserine. ATP + L-Homoserine <=> ADP + O-Phospho-L-homoserine (R01771, EC 2.7.1.39). Catalysed by homoserine kinase type II: HYPDE_38008.
5) O-Phospho-L-homoserine <=> L-Threonine. O-Phospho-L-homoserine + H2O <=> L-Threonine + Orthophosphate (R01466, EC 4.2.3.1). Catalysed by threonine synthase: HYPDE_38048.

Guanine ribonucleotide biosynthesis, IMP => GDP,GTP (module M00050, complete in this genome)
1) IMP <=> Xanthosine 5'-phosphate. IMP + NAD+ + H2O <=> Xanthosine 5'-phosphate + NADH + H+ (R01130, EC 1.1.1.205). Catalysed by IMP dehydrogenase: HYPDE_27078.
2) Xanthosine 5'-phosphate <=> GMP. ATP + Xanthosine 5'-phosphate + Ammonia <=> AMP + Diphosphate + GMP (R01230, EC 6.3.5.2). Catalysed by GMP synthase (glutamine-hydrolysing): guaA (HYPDE_27118). Alternatively: ATP + Xanthosine 5'-phosphate + L-Glutamine + H2O <=> AMP + Diphosphate + GMP + L-Glutamate (R01231, EC 6.3.5.2). Catalysed by GMP synthase (glutamine-hydrolysing): guaA.
3) GMP <=> GDP. ATP + GMP <=> ADP + GDP (R00332, EC 2.7.4.8). Catalysed by guanylate kinase: gmk (HYPDE_30413).
4) GDP <=> GTP. ATP + GDP <=> ADP + GTP (R00330, EC 2.7.4.6). Catalysed by nucleoside-diphosphate kinase: HYPDE_37823.

Pyrimidine ribonucleotide biosynthesis, UMP => UDP/UTP,CDP/CTP (module M00052, complete in this genome)
1) UMP <=> UDP. ATP + UMP <=> ADP + UDP (R00158, EC 2.7.4.22). Catalysed by uridylate kinase: pyrH (HYPDE_28978).
2) UDP <=> UTP. ATP + UDP <=> ADP + UTP (R00156, EC 2.7.4.6). Catalysed by nucleoside-diphosphate kinase: HYPDE_37823.
3) UTP <=> CTP. ATP + UTP + Ammonia <=> ADP + Orthophosphate + CTP (R00571, EC 6.3.4.2). Catalysed by CTP synthase: pyrG (HYPDE_31388). Alternatively: ATP + UTP + L-Glutamine + H2O <=> ADP + Orthophosphate + CTP + L-Glutamate (R00573, EC 6.3.4.2). Catalysed by CTP synthase: pyrG.
4) CTP <=> CDP. ATP + CDP <=> ADP + CTP (R00570, EC 2.7.4.6). Catalysed by nucleoside-diphosphate kinase: HYPDE_37823.

NAD biosynthesis, aspartate => quinolinate => NAD (module M00115, complete in this genome)
1) L-Aspartate <=> Iminoaspartate. L-Aspartate + Oxygen <=> Iminoaspartate + Hydrogen peroxide (R00481, EC 1.4.3.16). Catalysed by L-aspartate oxidase: HYPDE_28523.
2) Iminoaspartate <=> Quinolinate. Quinolinate + 2 H2O + Orthophosphate <=> Iminoaspartate + Glycerone phosphate (R04292, EC 2.5.1.72). Catalysed by quinolinate synthase: HYPDE_28528.
3) Quinolinate <=> Nicotinate D-ribonucleotide. Nicotinate D-ribonucleotide + Diphosphate + CO2 <=> Quinolinate + 5-Phospho-alpha-D-ribose 1-diphosphate (R03348, EC 2.4.2.19). Catalysed by nicotinate-nucleotide pyrophosphorylase (carboxylating): HYPDE_28518.
4) Nicotinate D-ribonucleotide <=> Deamino-NAD+. ATP + Nicotinate D-ribonucleotide <=> Diphosphate + Deamino-NAD+ (R03005, EC 2.7.7.18). Catalysed by nicotinate-nucleotide adenylyltransferase: nadD (HYPDE_23598).
5) Deamino-NAD+ <=> NAD+. ATP + Deamino-NAD+ + Ammonia <=> AMP + Diphosphate + NAD+ (R00189, EC 6.3.1.5). Catalysed by NAD+ synthase: HYPDE_31038.

Coenzyme A biosynthesis, pantothenate => CoA (module M00120, complete in this genome)
1) Pantothenate <=> D-4'-Phosphopantothenate. ATP + Pantothenate <=> ADP + D-4'-Phosphopantothenate (R03018, EC 2.7.1.33). Catalysed by type I pantothenate kinase: HYPDE_39788.
2) D-4'-Phosphopantothenate <=> (R)-4'-Phosphopantothenoyl-L-cysteine. CTP + D-4'-Phosphopantothenate + L-Cysteine <=> CMP + Diphosphate + (R)-4'-Phosphopantothenoyl-L-cysteine (R04231, EC 6.3.2.5). Catalysed by phosphopantothenoylcysteine decarboxylase / phosphopantothenate---cysteine ligase: HYPDE_41663.
3) (R)-4'-Phosphopantothenoyl-L-cysteine <=> Pantetheine 4'-phosphate. (R)-4'-Phosphopantothenoyl-L-cysteine <=> Pantetheine 4'-phosphate + CO2 (R03269, EC 4.1.1.36). Catalysed by phosphopantothenoylcysteine decarboxylase / phosphopantothenate---cysteine ligase: HYPDE_41663.
4) Pantetheine 4'-phosphate <=> Dephospho-CoA. ATP + Pantetheine 4'-phosphate <=> Diphosphate + Dephospho-CoA (R03035, EC 2.7.7.3). Catalysed by pantetheine-phosphate adenylyltransferase: HYPDE_33798.
5) Dephospho-CoA <=> CoA. ATP + Dephospho-CoA <=> ADP + CoA (R00130, EC 2.7.1.24). Catalysed by dephospho-CoA kinase: coaE (HYPDE_39693).

Biotin biosynthesis, pimeloyl-ACP/CoA => biotin (module M00123, complete in this genome)
1) Pimeloyl-[acyl-carrier protein] <=> 8-Amino-7-oxononanoate. Pimeloyl-[acyl-carrier protein] + L-Alanine <=> 8-Amino-7-oxononanoate + Acyl-carrier protein + CO2 (R10124, EC 2.3.1.47). Catalysed by 8-amino-7-oxononanoate synthase: HYPDE_39153.
2) New starting compound: Pimeloyl-CoA <=> 8-Amino-7-oxononanoate. Pimeloyl-CoA + L-Alanine <=> 8-Amino-7-oxononanoate + CoA + CO2 (R03210, EC 2.3.1.47). Catalysed by 8-amino-7-oxononanoate synthase: HYPDE_39153.
3) 8-Amino-7-oxononanoate <=> 7,8-Diaminononanoate. S-Adenosyl-L-methionine + 8-Amino-7-oxononanoate <=> S-Adenosyl-4-methylthio-2-oxobutanoate + 7,8-Diaminononanoate (R03231, EC 2.6.1.62). Catalysed by adenosylmethionine---8-amino-7-oxononanoate aminotransferase: HYPDE_39163.
4) 7,8-Diaminononanoate <=> Dethiobiotin. ATP + 7,8-Diaminononanoate + CO2 <=> ADP + Orthophosphate + Dethiobiotin (R03182, EC 6.3.3.3). Catalysed by dethiobiotin synthetase: bioD (HYPDE_39158).
5) Dethiobiotin <=> Biotin. Dethiobiotin + Sulfur donor + 2 S-Adenosyl-L-methionine + 2 e- + 2 H+ <=> Biotin + 2 L-Methionine + 2 5'-Deoxyadenosine (R01078, EC 2.8.1.6). Catalysed by biotin synthase: HYPDE_39148.

Denitrification, nitrate => nitrogen (module M00529, complete in this genome)
1) Nitrate <=> Nitrite. Nitrite + Acceptor + H2O <=> Nitrate + Reduced acceptor (R00798, EC 1.7.99.-). Catalysed by nitrate reductase / nitrite oxidoreductase, alpha subunit: HYPDE_33158; nitrate reductase / nitrite oxidoreductase, beta subunit: narH (HYPDE_33163); assimilatory nitrate reductase catalytic subunit: HYPDE_25588; nitrate reductase gamma subunit: HYPDE_33173.
2) Nitrite <=> Nitric oxide. Nitric oxide + H2O + Ferricytochrome c <=> Nitrite + Ferrocytochrome c + H+ (R00783, EC 1.7.2.1). Catalysed by nitrite reductase (NO-forming): HYPDE_25578. Alternatively: Nitric oxide + H2O + Oxidized azurin <=> Nitrite + Reduced azurin + H+ (R00785, EC 1.7.2.1). Catalysed by nitrite reductase (NO-forming): HYPDE_25578.
3) Nitric oxide <=> Nitrous oxide. 2 Nitric oxide + 2 Ferrocytochrome c + 2 H+ <=> Nitrous oxide + 2 Ferricytochrome c + H2O (R00294, EC 1.7.2.5). Catalysed by nitric oxide reductase subunit C: HYPDE_25478; nitric oxide reductase subunit B: HYPDE_25483.
4) Nitrous oxide <=> Nitrogen. Nitrogen + 2 Ferricytochrome c + H2O <=> Nitrous oxide + 2 Ferrocytochrome c + 2 H+ (R02804, EC 1.7.2.4). Catalysed by nitrous-oxide reductase: HYPDE_29148.

Molybdenum cofactor biosynthesis, GTP => molybdenum cofactor (module M00880, complete in this genome)
1) GTP <=> (8S)-3',8-Cyclo-7,8-dihydroguanosine 5'-triphosphate. GTP + S-Adenosyl-L-methionine + Reduced acceptor <=> (8S)-3',8-Cyclo-7,8-dihydroguanosine 5'-triphosphate + 5'-Deoxyadenosine + L-Methionine + Acceptor (R09394, EC 4.1.99.22). Catalysed by GTP 3',8-cyclase: HYPDE_37523.
2) (8S)-3',8-Cyclo-7,8-dihydroguanosine 5'-triphosphate <=> Precursor Z. (8S)-3',8-Cyclo-7,8-dihydroguanosine 5'-triphosphate + H2O <=> Precursor Z + Diphosphate (R11372, EC 4.6.1.17). Catalysed by cyclic pyranopterin monophosphate synthase: HYPDE_31443.
3) Precursor Z <=> Molybdopterin. Precursor Z + 2 Thiocarboxy-[sulfur-carrier protein] <=> Molybdopterin + 2 Sulfur-carrier protein (R09395, EC 2.8.1.12). Catalysed by molybdopterin synthase catalytic subunit: HYPDE_28433.
4) Molybdopterin <=> Adenylated molybdopterin. ATP + Molybdopterin <=> Diphosphate + Adenylated molybdopterin (R09726, EC 2.7.7.75). Catalysed by molybdopterin adenylyltransferase: HYPDE_37918.
5) Adenylated molybdopterin <=> Molybdoenzyme molybdenum cofactor. Adenylated molybdopterin + Molybdate <=> Molybdoenzyme molybdenum cofactor + AMP + H2O (R09735, EC 2.10.1.1). Catalysed by molybdopterin molybdotransferase: HYPDE_31448.

Adenine ribonucleotide biosynthesis, IMP => ADP,ATP (module M00049, complete in this genome)
1) IMP <=> N6-(1,2-Dicarboxyethyl)-AMP. GTP + IMP + L-Aspartate <=> GDP + Orthophosphate + N6-(1,2-Dicarboxyethyl)-AMP (R01135, EC 6.3.4.4). Catalysed by adenylosuccinate synthase: HYPDE_35628.
2) N6-(1,2-Dicarboxyethyl)-AMP <=> AMP. N6-(1,2-Dicarboxyethyl)-AMP <=> Fumarate + AMP (R01083, EC 4.3.2.2). Catalysed by adenylosuccinate lyase: HYPDE_33463.
3) AMP <=> ADP. ATP + AMP <=> 2 ADP (R00127, EC 2.7.4.3). Catalysed by adenylate kinase: adk (HYPDE_32553).
4) ADP <=> ATP. ATP + NDP <=> ADP + Nucleoside triphosphate (R00331, EC 2.7.4.6). Catalysed by nucleoside-diphosphate kinase: HYPDE_37823.

C1-unit interconversion, prokaryotes (module M00140, complete in this genome)
1) Tetrahydrofolate <=> 5,10-Methylenetetrahydrofolate. 5,10-Methylenetetrahydrofolate + Glycine + H2O <=> Tetrahydrofolate + L-Serine (R00945, EC 2.1.2.1). Catalysed by glycine hydroxymethyltransferase: glyA (HYPDE_33018).
2) 5,10-Methylenetetrahydrofolate <=> 5,10-Methenyltetrahydrofolate. 5,10-Methylenetetrahydrofolate + NADP+ <=> 5,10-Methenyltetrahydrofolate + NADPH (R01220, EC 1.5.1.5). Catalysed by methylenetetrahydrofolate dehydrogenase (NADP+) / methenyltetrahydrofolate cyclohydrolase: HYPDE_25783, HYPDE_39373.
3) 5,10-Methenyltetrahydrofolate <=> 10-Formyltetrahydrofolate. 5,10-Methenyltetrahydrofolate + H2O <=> 10-Formyltetrahydrofolate + H+ (R01655, EC 3.5.4.9). Catalysed by methylenetetrahydrofolate dehydrogenase (NADP+) / methenyltetrahydrofolate cyclohydrolase: HYPDE_25783, HYPDE_39373.
4) 10-Formyltetrahydrofolate <=> Tetrahydrofolate. Tetrahydrofolate + Formate + ATP <=> ADP + Orthophosphate + 10-Formyltetrahydrofolate (R00943, EC 6.3.4.3). Catalysed by formate--tetrahydrofolate ligase: HYPDE_25788, HYPDE_38858.

Assimilatory sulfate reduction, sulfate => H2S (module M00176, complete in this genome)
1) Sulfate <=> Adenylyl sulfate. ATP + Sulfate <=> Diphosphate + Adenylyl sulfate (R00529, EC 2.7.7.4). Catalysed by sulfate adenylyltransferase subunit 1: HYPDE_32503; sulfate adenylyltransferase subunit 2: HYPDE_32498.
2) Adenylyl sulfate <=> 3'-Phosphoadenylyl sulfate. ATP + Adenylyl sulfate <=> ADP + 3'-Phosphoadenylyl sulfate (R00509, EC 2.7.1.25). Catalysed by adenylylsulfate kinase: HYPDE_23178.
3) 3'-Phosphoadenylyl sulfate <=> Sulfite. Thioredoxin + 3'-Phosphoadenylyl sulfate <=> Thioredoxin disulfide + Sulfite + Adenosine 3',5'-bisphosphate (R02021, EC 1.8.4.8). Catalysed by phosphoadenosine phosphosulfate reductase: HYPDE_32493.
4) Sulfite <=> Hydrogen sulfide. Hydrogen sulfide + 3 NADP+ + 3 H2O <=> Sulfite + 3 NADPH + 3 H+ (R00858, EC 1.8.1.2). Catalysed by sulfite reductase (NADPH) flavoprotein alpha-component: HYPDE_31198; sulfite reductase (NADPH) hemoprotein beta-component: HYPDE_31193.

Glycine cleavage system (module M00621, complete in this genome)
1) Glycine + Lipoylprotein <=> [Protein]-S8-aminomethyldihydrolipoyllysine + CO2 (R03425, EC 1.4.4.2). Catalysed by glycine cleavage system P protein (glycine dehydrogenase): HYPDE_38283.
2) [Protein]-S8-aminomethyldihydrolipoyllysine + Tetrahydrofolate <=> Dihydrolipoylprotein + 5,10-Methylenetetrahydrofolate + Ammonia (R04125, EC 2.1.2.10). Catalysed by glycine cleavage system T protein (aminomethyltransferase): HYPDE_22978, HYPDE_25263, HYPDE_38273.
3) Dihydrolipoylprotein <=> Lipoylprotein. Dihydrolipoylprotein + NAD+ <=> Lipoylprotein + NADH + H+ (R03815, EC 1.8.1.4). Catalysed by dihydrolipoyl dehydrogenase: HYPDE_27988, HYPDE_39463.
4) From the substrate of step 2: Glycine + Tetrahydrofolate <=> Ammonia + 5,10-Methylenetetrahydrofolate. Glycine + Tetrahydrofolate + NAD+ <=> 5,10-Methylenetetrahydrofolate + Ammonia + CO2 + NADH + H+ (R01221, EC 1.4.1.27). Catalysed by glycine cleavage system P protein (glycine dehydrogenase): HYPDE_38283; dihydrolipoyl dehydrogenase: HYPDE_27988, HYPDE_39463; glycine cleavage system T protein (aminomethyltransferase): HYPDE_22978, HYPDE_25263, HYPDE_38273; glycine cleavage system H protein: HYPDE_38278.

Leucine biosynthesis, 2-oxoisovalerate => 2-oxoisocaproate (module M00432, complete in this genome)
1) 3-Methyl-2-oxobutanoic acid + Acetyl-CoA <=> alpha-Isopropylmalate. alpha-Isopropylmalate + CoA <=> Acetyl-CoA + 3-Methyl-2-oxobutanoic acid + H2O (R01213, EC 2.3.3.13). Catalysed by 2-isopropylmalate synthase: HYPDE_31678, HYPDE_33348.
2) alpha-Isopropylmalate => (2R,3S)-3-Isopropylmalate. alpha-Isopropylmalate <=> 2-Isopropylmaleate + H2O (R03968, EC 4.2.1.33). Catalysed by 3-isopropylmalate/(R)-2-methylmalate dehydratase large subunit: HYPDE_40213; 3-isopropylmalate/(R)-2-methylmalate dehydratase small subunit: HYPDE_40183. Then: (2R,3S)-3-Isopropylmalate <=> 2-Isopropylmaleate + H2O (R04001, EC 4.2.1.33). Catalysed by 3-isopropylmalate/(R)-2-methylmalate dehydratase large subunit: HYPDE_40213; 3-isopropylmalate/(R)-2-methylmalate dehydratase small subunit: HYPDE_40183.
3) (2R,3S)-3-Isopropylmalate <=> 4-Methyl-2-oxopentanoate. (2R,3S)-3-Isopropylmalate + NAD+ <=> (2S)-2-Isopropyl-3-oxosuccinate + NADH + H+ (R04426, EC 1.1.1.85). Catalysed by 3-isopropylmalate dehydrogenase: HYPDE_39978. Then: 4-Methyl-2-oxopentanoate + CO2 <=> (2S)-2-Isopropyl-3-oxosuccinate (R01652). Non-enzymatic.

Fatty acid biosynthesis, initiation (module M00082, complete in this genome)
1) Acetyl-CoA <=> Malonyl-CoA. ATP + Acetyl-CoA + HCO3- <=> ADP + Orthophosphate + Malonyl-CoA (R00742, EC 6.4.1.2). Catalysed by acetyl-CoA carboxylase, biotin carboxylase subunit: HYPDE_27668; acetyl-CoA carboxylase carboxyl transferase subunit alpha: HYPDE_39058; acetyl-CoA carboxylase carboxyl transferase subunit beta: HYPDE_34558; acetyl-CoA carboxylase biotin carboxyl carrier protein: HYPDE_27673.
2) Malonyl-CoA <=> Malonyl-[acyl-carrier protein]. Malonyl-CoA + Acyl-carrier protein <=> CoA + Malonyl-[acyl-carrier protein] (R01626, EC 2.3.1.39). Catalysed by [acyl-carrier-protein] S-malonyltransferase: HYPDE_30443.
3) From the substrate of step 1: Acetyl-CoA <=> Acetyl-[acyl-carrier protein]. Reaction R01624.
4) Acetyl-[acyl-carrier protein] + Malonyl-[acyl-carrier protein] <=> Acetoacetyl-[acp]. Reaction R04355 (HYPDE_41623, HYPDE_25343, HYPDE_25348, HYPDE_25358, HYPDE_25363, HYPDE_26548, HYPDE_30428), as in step 1 of module M00083.
- Alternative to steps 3-4: Acetyl-CoA + Malonyl-[acyl-carrier protein] <=> Acetoacetyl-[acp]. Acetyl-CoA + Malonyl-[acyl-carrier protein] <=> Acetoacetyl-[acp] + CoA + CO2 (R10707, EC 2.3.1.180). Catalysed by 3-oxoacyl-[acyl-carrier-protein] synthase III: HYPDE_29483, HYPDE_39168.

Lipoic acid biosynthesis, plants and bacteria, octanoyl-ACP => dihydrolipoyl-E2/H (module M00881, complete in this genome)
1) Octanoyl-[acp] <=> [Lipoyl-carrier protein E2]-N6-octanoyl-L-lysine. Octanoyl-[acp] + Lipoyl-carrier protein E2 <=> [Lipoyl-carrier protein E2]-N6-octanoyl-L-lysine + Acyl-carrier protein (R12427, EC 2.3.1.181). Catalysed by lipoyl(octanoyl) transferase: HYPDE_34108.
2) [Lipoyl-carrier protein E2]-N6-octanoyl-L-lysine <=> Enzyme N6-(dihydrolipoyl)lysine. [Lipoyl-carrier protein E2]-N6-octanoyl-L-lysine + [Fe-S] cluster scaffold protein carrying a [4Fe-4S]2+ cluster + 2 S-Adenosyl-L-methionine + 2 Reduced [2Fe-2S] ferredoxin + 8 H+ <=> Enzyme N6-(dihydrolipoyl)lysine + [Fe-S] cluster scaffold protein + 2 Hydrogen sulfide + 4 Fe2+ + 2 L-Methionine + 2 5'-Deoxyadenosine + 2 Oxidized [2Fe-2S] ferredoxin (R12423, EC 2.8.1.8). Catalysed by lipoyl synthase: HYPDE_36978.
3) From the substrate of step 1: Octanoyl-[acp] <=> [Glycine cleavage system H]-N6-octanoyl-L-lysine. Octanoyl-[acp] + Glycine cleavage system H <=> [Glycine cleavage system H]-N6-octanoyl-L-lysine + Acyl-carrier protein (R12428, EC 2.3.1.181). Catalysed by lipoyl(octanoyl) transferase: HYPDE_34108.
4) [Glycine cleavage system H]-N6-octanoyl-L-lysine <=> Dihydrolipoylprotein. [Glycine cleavage system H]-N6-octanoyl-L-lysine + [Fe-S] cluster scaffold protein carrying a [4Fe-4S]2+ cluster + 2 S-Adenosyl-L-methionine + 2 Reduced [2Fe-2S] ferredoxin + 8 H+ <=> Dihydrolipoylprotein + [Fe-S] cluster scaffold protein + 2 Hydrogen sulfide + 4 Fe2+ + 2 L-Methionine + 2 5'-Deoxyadenosine + 2 Oxidized [2Fe-2S] ferredoxin (R12424, EC 2.8.1.8). Catalysed by lipoyl synthase: HYPDE_36978.

UDP-L-FucNAc biosynthesis, UDP-GlcNAc => UDP-L-FucNAc (module M00923, complete in this genome)
1) UDP-N-acetyl-alpha-D-glucosamine <=> UDP-2-acetamido-2,6-dideoxy-beta-L-arabino-hexos-4-ulose. UDP-N-acetyl-alpha-D-glucosamine <=> UDP-2-acetamido-2,6-dideoxy-beta-L-arabino-hexos-4-ulose + H2O (R09697, EC 4.2.1.115). Catalysed by UDP-N-acetylglucosamine 4,6-dehydratase: HYPDE_23128.
2) UDP-2-acetamido-2,6-dideoxy-beta-L-arabino-hexos-4-ulose <=> UDP-2-acetamido-2,6-dideoxy-beta-L-lyxo-4-hexulose (R12553, EC 1.1.1.367). Catalysed by UDP-2-acetamido-2,6-beta-L-arabino-hexul-4-ose reductase: HYPDE_23133.
3) UDP-2-acetamido-2,6-dideoxy-beta-L-lyxo-4-hexulose <=> UDP-2-acetamido-2,6-dideoxy-beta-L-talose. UDP-2-acetamido-2,6-dideoxy-beta-L-lyxo-4-hexulose + NADPH + H+ <=> UDP-2-acetamido-2,6-dideoxy-beta-L-talose + NADP+ (R12552, EC 1.1.1.367). Catalysed by UDP-2-acetamido-2,6-beta-L-arabino-hexul-4-ose reductase: HYPDE_23133.
4) UDP-2-acetamido-2,6-dideoxy-beta-L-talose <=> UDP-N-acetyl-beta-L-fucosamine (R10676, EC 5.1.3.28). Catalysed by UDP-N-acetyl-L-fucosamine synthase: HYPDE_23138.

Serine biosynthesis, glycerate-3P => serine (module M00020, complete in this genome)
1) 3-Phospho-D-glycerate <=> 3-Phosphonooxypyruvate. 3-Phospho-D-glycerate + NAD+ <=> 3-Phosphonooxypyruvate + NADH + H+ (R01513, EC 1.1.1.95). Catalysed by D-3-phosphoglycerate dehydrogenase / 2-oxoglutarate reductase: HYPDE_26243, HYPDE_38288.
